Cardiolipin Biosynthesis CL(16:0/22:6(4Z,7Z,10Z,13Z,16Z,19Z)/16:1(9Z)/22:6(4Z,7Z,10Z,13Z,16Z,19Z)) (SMP0027454, PW028331)

Organism: Homo sapiens
Category: Metabolic

Description:
Cardiolipin (CL) is an important component of the inner mitochondrial membrane where it constitutes about 20% of the total lipid composition. It is essential for the optimal function of numerous enzymes that are involved in mitochondrial energy metabolism. (Wikipedia) Cardiolipin biosynthesis occurs mainly in the mitochondria, but there also exists an alternative synthesis route for CDP-diacylglycerol that takes place in the endoplasmic reticulum. This second route may supplement this pathway. All membrane-localized enzymes are coloured dark green in the image. First, dihydroxyacetone phosphate (or glycerone phosphate) from glycolysis is used by the cytosolic enzyme glycerol-3-phosphate dehydrogenase [NAD(+)] to synthesize sn-glycerol 3-phosphate. Second, the mitochondrial outer membrane enzyme glycerol-3-phosphate acyltransferase esterifies an acyl-group to the sn-1 position of sn-glycerol 3-phosphate to form 1-acyl-sn-glycerol 3-phosphate (lysophosphatidic acid or LPA). Third, the enzyme 1-acyl-sn-glycerol-3-phosphate acyltransferase converts LPA into phosphatidic acid (PA or 1,2-diacyl-sn-glycerol 3-phosphate) by esterifying an acyl-group to the sn-2 position of the glycerol backbone. PA is then transferred to the inner mitochondrial membrane to continue cardiolipin synthesis. Fourth, magnesium-dependent phosphatidate cytidylyltransferase catalyzes the conversion of PA into CDP-diacylglycerol. Fifth, CDP-diacylglycerol--glycerol-3-phosphate 3-phosphatidyltransferase synthesizes phosphatidylglycerophosphate (PGP). Sixth, phosphatidylglycerophosphatase and protein-tyrosine phosphatase dephosphorylates PGP to form phosphatidylglycerol (PG). Last, cardiolipin synthase catalyzes the synthesis of cardiolipin by transferring a phosphatidyl group from a second CDP-diacylglycerol to PG. It requires a divalent metal cation cofactor.

Proteins:
Phosphatidate cytidylyltransferase 2 (CDS2, O95674); Cardiolipin synthase (CRLS1, Q9UJA2); CDP-diacylglycerol--glycerol-3-phosphate 3-phosphatidyltransferase, mitochondrial (PGS1, Q32NB8); Glycerol-3-phosphate acyltransferase 1, mitochondrial (GPAM, Q9HCL2); Glycerol-3-phosphate dehydrogenase [NAD(+)], cytoplasmic (GPD1, P21695); Phosphatidylglycerophosphatase and protein-tyrosine phosphatase 1 (PTPMT1, Q8WUK0); 1-acyl-sn-glycerol-3-phosphate acyltransferase epsilon (AGPAT5, Q9NUQ2)

Metabolites:
CDP-DG(16:0/22:6(4Z,7Z,10Z,13Z,16Z,19Z)); CDP-DG(16:1(9Z)/22:6(4Z,7Z,10Z,13Z,16Z,19Z)); CL(16:0/22:6(4Z,7Z,10Z,13Z,16Z,19Z)/16:1(9Z)/22:6(4Z,7Z,10Z,13Z,16Z,19Z)); Coenzyme A; Cytidine monophosphate; Cytidine triphosphate; Dihydroxyacetone phosphate; Docosahexaenoyl-CoA; Glycerol 3-phosphate; Hydrogen Ion; LPA(16:0/0:0); NAD; NADH; PA(16:0/22:6(4Z,7Z,10Z,13Z,16Z,19Z)); PG(16:0/22:6(4Z,7Z,10Z,13Z,16Z,19Z)); PGP(16:0/22:6(4Z,7Z,10Z,13Z,16Z,19Z)); Palmityl-CoA; Phosphate; Pyrophosphate; Water

Reactions and transport:
1. NADH + Dihydroxyacetone phosphate + Hydrogen Ion => NAD + Glycerol 3-phosphate; catalyst: Glycerol-3-phosphate dehydrogenase [NAD(+)], cytoplasmic (GPD1)
2. Palmityl-CoA + Glycerol 3-phosphate => Coenzyme A + LPA(16:0/0:0); catalyst: Glycerol-3-phosphate acyltransferase 1, mitochondrial (GPAM)
3. Docosahexaenoyl-CoA + LPA(16:0/0:0) => Coenzyme A + PA(16:0/22:6(4Z,7Z,10Z,13Z,16Z,19Z)); catalyst: 1-acyl-sn-glycerol-3-phosphate acyltransferase epsilon (AGPAT5)
4. Cytidine triphosphate + PA(16:0/22:6(4Z,7Z,10Z,13Z,16Z,19Z)) => CDP-DG(16:0/22:6(4Z,7Z,10Z,13Z,16Z,19Z)) + Pyrophosphate; catalyst: Phosphatidate cytidylyltransferase 2 (CDS2); EC 2.7.7.41
5. CDP-DG(16:0/22:6(4Z,7Z,10Z,13Z,16Z,19Z)) + Glycerol 3-phosphate => Cytidine monophosphate + PGP(16:0/22:6(4Z,7Z,10Z,13Z,16Z,19Z)); catalyst: CDP-diacylglycerol--glycerol-3-phosphate 3-phosphatidyltransferase, mitochondrial (PGS1); EC 2.7.8.5
6. Water + PGP(16:0/22:6(4Z,7Z,10Z,13Z,16Z,19Z)) => PG(16:0/22:6(4Z,7Z,10Z,13Z,16Z,19Z)) + Phosphate; catalyst: Phosphatidylglycerophosphatase and protein-tyrosine phosphatase 1 (PTPMT1)
7. CDP-DG(16:1(9Z)/22:6(4Z,7Z,10Z,13Z,16Z,19Z)) + PG(16:0/22:6(4Z,7Z,10Z,13Z,16Z,19Z)) => Cytidine monophosphate + CL(16:0/22:6(4Z,7Z,10Z,13Z,16Z,19Z)/16:1(9Z)/22:6(4Z,7Z,10Z,13Z,16Z,19Z)); catalyst: Cardiolipin synthase (CRLS1)

Linked pathways:
Glycolysis via Dihydroxyacetone phosphate

References:
PMID 16678169, PMID 21173190, PMID 22409430, PMID 18238778, PMID 16460752, PMID 24549054, PMID 7772607, PMID 14702039, PMID 17974005